Transport in Corynebacterium pseudotuberculosis
Subsystem of 1719.86 (emmamglass/Bacterial_Pathogens_GENRE_Database), a genome-scale metabolic model of Corynebacterium pseudotuberculosis. It holds 34 reactions.
The model file names no subsystems; reactions are grouped by the subsystem or pathway that their identifiers have in BiGG, VMH, KEGG or MetaCyc, so a group may be only a fragment of its pathway.

1. Thiamine Diphosphate Transport (Plastidial Membrane)
   TPP [extracellular] <-> TPP [cytosol]

2. Transport of dethiobiotin, mitochondrial
   Dethiobiotin [extracellular] <-> Dethiobiotin [cytosol]

3. Co(III) Reductase: S. oneidensis
   methymenaquinol 7 [extracellular] + 2 Co3+ [extracellular] <-> methylmenaquinone 7 [cytosol] + 2 H+ [cytosol] + 2 Co2+ [cytosol]

4. cobalt (Co+2) transport out via proton antiport (periplasm)
   H+ [extracellular] + Co2+ [extracellular] <-> H+ [cytosol] + Co2+ [cytosol]

5. Nitrite Reductase, EC 1.7.2.2
   H+ [extracellular] + Nitrite [extracellular] + 3 methymenaquinol 7 [extracellular] <-> 2 H2O [cytosol] + NH3 [cytosol] + 3 methylmenaquinone 7 [cytosol]

6. Squalene-2,3-epoxide endoplamic reticular transport
   Squalene 2,3-oxide [extracellular] <-> Squalene 2,3-oxide [cytosol]

7. manganese transport in via proton symport, EC 2.A.55.-.-
   Mn2+ [extracellular] + H+ [extracellular] <-> Mn2+ [cytosol] + H+ [cytosol]

8. Trans-Rxn4Lz-6867.Ce
   Nitrite [extracellular] <-> Nitrite [cytosol]

9. calcium transport in/out via proton antiporter, EC 2.A.19.-.-
   Ca2+ [extracellular] + H+ [extracellular] <-> Ca2+ [cytosol] + H+ [cytosol]

10. potassium transport via diffusion (extracellular to periplasm), EC 1.A.1.-.-
   K+ [extracellular] <-> K+ [cytosol]

11. Light_rxn_1
   2 NADPH [cytosol] + O2 [cytosol] + 14 H+ [cytosol] -> 2 H2O [extracellular] + 2 NADP [cytosol] + 12 H+ [extracellular]

12. magnesium (Mg+2) transport in/out via proton antiport (periplasm)
   2 H+ [extracellular] + Mg [extracellular] <-> 2 H+ [cytosol] + Mg [cytosol]

13. magnesium transport in/out via permease (no H+), EC 1.A.35.-.-
   Mg [extracellular] <-> Mg [cytosol]

14. Na+/Proline-L Symporter
   L-Proline [extracellular] + Na+ [extracellular] <-> L-Proline [cytosol] + Na+ [cytosol]

15. Cotransport of L-leucine and H+
   2 H+ [extracellular] + 2 L-Leucine [extracellular] <-> 2 H+ [cytosol] + 2 L-Leucine [cytosol]

16. Ferric Iron Updtake (Oxidizing), Plasma Membrane
   O2 [extracellular] + 4 H+ [extracellular] + 4 Fe2+ [extracellular] <-> 2 H2O [cytosol] + 4 fe3 [cytosol]

17. L-Isoleucine Transport In Via Sodium Symport
   L-Isoleucine [extracellular] + Na+ [extracellular] <-> L-Isoleucine [cytosol] + Na+ [cytosol]

18. L-Lysine Transport Out Via Proton Antiport Reversible
   L-Lysine [extracellular] + H+ [extracellular] <-> L-Lysine [cytosol] + H+ [cytosol]

19. Trans-Rxnbwi-115637.Ce.Maizeexp.Trp_Trp, EC 2.A.3.1.-
   L-Tryptophan [extracellular] + H+ [extracellular] <-> L-Tryptophan [cytosol] + H+ [cytosol]

20. Trans-Rxnbwi-115637.Ce.Maizeexp.Asn_Asn
   H+ [extracellular] + L-Asparagine [extracellular] <-> H+ [cytosol] + L-Asparagine [cytosol]

21. Cotransport of L-methionine and H+
   2 L-Methionine [extracellular] + 2 H+ [extracellular] <-> 2 L-Methionine [cytosol] + 2 H+ [cytosol]

22. Cotransport of L-phenylalanine and H+
   2 L-Phenylalanine [extracellular] + 2 H+ [extracellular] <-> 2 L-Phenylalanine [cytosol] + 2 H+ [cytosol]

23. Cotransport of L-serine and H+
   2 L-Serine [extracellular] + 2 H+ [extracellular] <-> 2 L-Serine [cytosol] + 2 H+ [cytosol]

24. Trans-Rxnavi-26568.Ce
   O2 [extracellular] <-> O2 [cytosol]

25. Cotransport of L-cysteine and H+
   2 H+ [extracellular] + 2 L-Cysteine [extracellular] <-> 2 H+ [cytosol] + 2 L-Cysteine [cytosol]

26. Cotransport of L-glycine and H+
   2 Glycine [extracellular] + 2 H+ [extracellular] <-> 2 Glycine [cytosol] + 2 H+ [cytosol]

27. sodium independent glutamine/arginine exchange
   L-Arginine [extracellular] + L-Glutamine [extracellular] <-> L-Arginine [cytosol] + L-Glutamine [cytosol]

28. L-threonine  via sodium symport (periplasm)
   L-Threonine [extracellular] + Na+ [extracellular] <-> L-Threonine [cytosol] + Na+ [cytosol]

29. L-Valine Transport In Via Sodium Symport
   L-Valine [extracellular] + Na+ [extracellular] <-> L-Valine [cytosol] + Na+ [cytosol]

30. Chloride/Proton Antiport
   2 Cl- [extracellular] + H+ [extracellular] <-> H+ [cytosol] + 2 Cl- [cytosol]

31. Trans-Rxnbwi-115637.Ce.Maizeexp.Tyr_Tyr, EC 2.A.3.1.-
   L-Tyrosine [extracellular] + H+ [extracellular] <-> H+ [cytosol] + L-Tyrosine [cytosol]

32. Cotransport of L-alanine and H+
   2 L-Alanine [extracellular] + 2 H+ [extracellular] <-> 2 L-Alanine [cytosol] + 2 H+ [cytosol]

33. aspartate-glutamate peroxisomal shuttle
   L-Glutamate [extracellular] + L-Aspartate [extracellular] <-> L-Glutamate [cytosol] + L-Aspartate [cytosol]

34. Cotransport of L-histidine and H+
   2 H+ [extracellular] + 2 L-Histidine [extracellular] <-> 2 H+ [cytosol] + 2 L-Histidine [cytosol]